One subsystem of KBase model GCF_000011685.1, a genome-scale metabolic model of Gluconobacter oxydans 621H: 20 reactions and 13 genes.
The model file names no subsystems; reactions are grouped by the subsystem or pathway that their identifiers have in BiGG, VMH, KEGG or MetaCyc, so a group may be only a fragment of its pathway.

1. Uroporphyrinogen I carboxy-lyase, EC 4.1.1.37
   4 H+ + UroporphyrinogenI <=> 4 CO2 + CoproporphyrinogenI  (cytosol)
   Genes: GOX_RS06330

2. L-Glutamate:tRNA(Glu) ligase (AMP-forming), EC 6.1.1.17, 6.1.1.24
   ATP + L-Glutamate + tRNA-Glu => PPi + AMP + H+ + L-Glutamyl-tRNA-Glu  (cytosol)
   Genes: GOX_RS07520

3. 5-aminolevulinate hydro-lyase (adding 5-aminolevulinate and cyclizing; porphobilinogen-forming), EC 4.2.1.24
   2 5-Aminolevulinate => 2 H2O + H+ + Porphobilinogen  (cytosol)
   Genes: GOX_RS12850

4. porphobilinogen:(4-[2-carboxyethyl]-3-[carboxymethyl]pyrrol-2-yl)methyltransferase (hydrolysing), EC 2.5.1.61, 4.3.1.8
   H2O + 4 Porphobilinogen => 4 NH3 + Hydroxymethylbilane  (cytosol)
   Genes: GOX_RS10675

5. Hydroxymethylbilane hydro-lyase(cyclizing), EC 4.2.1.75
   Hydroxymethylbilane <=> H2O + UroporphyrinogenIII  (cytosol)
   Genes: GOX_RS10680

6. Uroporphyrinogen-III carboxy-lyase, EC 4.1.1.37
   4 H+ + UroporphyrinogenIII <=> 4 CO2 + CoproporphyrinogenIII  (cytosol)
   Genes: GOX_RS06330

7. Coproporphyrinogen:oxygen oxidoreductase(decarboxylating), EC 1.3.3.3
   O2 + 2 H+ + CoproporphyrinogenIII <=> 2 H2O + 2 CO2 + ProtoporphyrinogenIX  (cytosol)
   Genes: GOX_RS10745

8. Protoporphyrinogen-IX:oxygen oxidoreductase, EC 1.3.3.4
   3 O2 + 2 ProtoporphyrinogenIX => 6 H2O + 2 Protoporphyrin  (cytosol)

9. protoheme ferro-lyase (protoporphyrin-forming), EC 4.99.1.1
   Protoporphyrin + Fe2+ <=> Heme + 2 H+  (cytosol)
   Genes: GOX_RS05500

10. protoheme IX farnesyltransferase, EC 2.5.1.-
   H2O + Heme + Farnesyldiphosphate <=> PPi + H+ + hemeO  (cytosol)
   Genes: GOX_RS10580

11. hydrogenobyrinic-acid-a,c-diamide:cobalt cobalt-ligase (ADP-forming), EC 6.6.1.2
   H2O + ATP + Co2+ + Hydrogenobyrinate diamide <=> ADP + Phosphate + 2 H+ + Cob(II)yrinate diamide  (cytosol)
   Genes: GOX_RS01390 or GOX_RS01395

12. S-Adenosyl-L-methionine:uroporphyrin-III C-methyltransferase, EC 4.99.1.4
   2 H+ + Siroheme <=> Sirohydrochlorin + Fe2+  (cytosol)
   Genes: GOX_RS11605

13. Fe(II):oxygen oxidoreductase, EC 1.16.3.1
   O2 + 4 H+ + 4 Fe2+ <=> 2 H2O + 4 fe3  (cytosol)
   Genes: GOX_RS04650

14. Nicotinate-nucleotide:dimethylbenzimidazole phospho-D-ribosyltransferase, EC 2.4.2.21
   Nicotinate ribonucleotide + Dimethylbenzimidazole => H+ + Niacin + alpha-Ribazole 5'-phosphate  (cytosol)

15. alpha-ribazole 5-phosphate phosphatase, EC 3.1.3.73
   H2O + alpha-Ribazole 5'-phosphate => Phosphate + alpha-Ribazole  (cytosol)
   Genes: GOX_RS06420

16. Adenosylcobalamin 5'-phosphate synthase, EC 2.7.8.26
   alpha-Ribazole + Adenosylcobinamide-GDP => H+ + GMP + Calomide  (cytosol)

17. ATP:cobinamide Cobeta-adenosyltransferase, EC 2.5.1.17
   ATP + H+ + Cobinamide => Triphosphate + Adenosyl cobinamide  (cytosol)

18. Adenosyl cobinamide kinase, EC 2.7.1.156
   ATP + Adenosyl cobinamide => ADP + H+ + Adenosyl cobinamide phosphate  (cytosol)

19. Adenosyl cobinamide phosphate guanyltransferase, EC 2.7.7.62
   GTP + Adenosyl cobinamide phosphate => PPi + H+ + Adenosylcobinamide-GDP  (cytosol)

20. S-Adenosyl-L-methionine:uroporphyrin-III C-methyltransferase, EC 1.3.1.76
   NAD + Precorrin 2 => NADH + 2 H+ + Sirohydrochlorin  (cytosol)

Genes: GOX_RS06330, GOX_RS10675, GOX_RS10680, GOX_RS07520, GOX_RS12850, GOX_RS10580, GOX_RS01390, GOX_RS01395, GOX_RS06420, GOX_RS10745, GOX_RS04650, GOX_RS11605, GOX_RS05500

Subsystem: Porphyrin and chlorophyll metabolism